AGORA2 Escherichia coli KTE212: Fatty acid synthesis
Organism: Escherichia coli KTE212
133 reactions and 13 genes.

- 10-methyl-trans-undec-2-enoyl-ACP + H+ + NADH => 10-methyl-undecanoyl-ACP + NAD+ in the cytosol. 10-methyl-trans-undec-2-enoyl-ACPNAD+ oxidoreductase (A-specific) (EC 1.3.1.9), encoded by A15Y_RS15110.
- 10-methyl-undecanoyl-ACP + H+ + Malonyl-[acyl-carrier protein] => 12-methyl-3-oxo-tridecanoyl-ACP + acyl carrier protein + CO2 in the cytosol. 10-methyl-undecanoyl-ACPmalonyl-[acyl-carrier-protein] C-acyltransferase (decarboxylating) (EC 2.3.1.41), encoded by A15Y_RS16115 and A15Y_RS16135.
- 12-methyl-3-oxo-tridecanoyl-ACP + H+ + NADPH <=> 12-methyl-3-hydroxy-tridecanoyl-ACP + NADP+ in the cytosol. 12-methyl-3-oxo-tridecanoyl-ACPNADP+ oxidoreductase (EC 1.1.1.100), encoded by A15Y_RS16125 or A15Y_RS00325.
- acyl carrier protein + CO2 + H2O + Myristoyl-ACP (n-C14:0ACP) + 2 NADP+ => Dodecanoyl-ACP (n-C12:0ACP) + 3 H+ + Malonyl-[acyl-carrier protein] + 2 NADPH in the cytosol. Fatty-acyl-ACP synthase (n-C14:0ACP), reversed, no gene assigned.
- Dodecanoyl-ACP (n-C12:0ACP) + H+ + Malonyl-[acyl-carrier protein] => 3-Oxotetradecanoyl-[acyl-carrier protein] + acyl carrier protein + CO2 in the cytosol. 3-oxoacyl-[acyl-carrier-protein] synthase (n-C14:0) (EC 2.3.1.41), encoded by (A15Y_RS16135 and A15Y_RS16115) or A15Y_RS09665.
- 3-Oxotetradecanoyl-[acyl-carrier protein] + H+ + NADPH <=> (R)-3-Hydroxytetradecanoyl-[acyl-carrier protein] + NADP+ in the cytosol. 3-oxoacyl-[acyl-carrier-protein] reductase (n-C14:0) (EC 1.1.1.100), encoded by A15Y_RS00325 or A15Y_RS16125.
- (R)-3-Hydroxytetradecanoyl-[acyl-carrier protein] => H2O + trans-Tetradec-2-enoyl-[acyl-carrier protein] in the cytosol. 3-hydroxyacyl-[acyl-carrier-protein] dehydratase (n-C14:0) (EC 4.2.1.59), no gene assigned.
- H+ + NADH + trans-Tetradec-2-enoyl-[acyl-carrier protein] => Myristoyl-ACP (n-C14:0ACP) + NAD+ in the cytosol. enoyl-[acyl-carrier-protein] reductase (NADH) (n-C14:0) (EC 1.3.1.9), encoded by A15Y_RS15110.
- H+ + Malonyl-[acyl-carrier protein] + Myristoyl-ACP (n-C14:0ACP) => 3-Oxohexadecanoyl-[acyl-carrier protein] + acyl carrier protein + CO2 in the cytosol. 3-oxoacyl-[acyl-carrier-protein] synthase (n-C16:0) (EC 2.3.1.41), encoded by (A15Y_RS16135 and A15Y_RS16115) or A15Y_RS09665.
- 3-Oxohexadecanoyl-[acyl-carrier protein] + H+ + NADPH <=> R-3-hydroxypalmitoyl-[acyl-carrier protein] + NADP+ in the cytosol. 3-oxoacyl-[acyl-carrier-protein] reductase (n-C16:0) (EC 1.1.1.100), encoded by A15Y_RS00325 or A15Y_RS16125.
- R-3-hydroxypalmitoyl-[acyl-carrier protein] => H2O + trans-Hexadec-2-enoyl-[acyl-carrier protein] in the cytosol. 3-hydroxyacyl-[acyl-carrier-protein] dehydratase (n-C16:0) (EC 4.2.1.59), no gene assigned.
- H+ + NADH + trans-Hexadec-2-enoyl-[acyl-carrier protein] => NAD+ + Palmitoyl-ACP (n-C16:0ACP) in the cytosol. enoyl-[acyl-carrier-protein] reductase (NADH) (n-C16:0) (EC 1.3.1.9), encoded by A15Y_RS15110.
- H+ + Malonyl-[acyl-carrier protein] + Palmitoyl-ACP (n-C16:0ACP) => 3-Oxooctadecanoyl-[acyl-carrier protein] + acyl carrier protein + CO2 in the cytosol. 3-oxoacyl-[acyl-carrier-protein] synthase (n-C18:0) (EC 2.3.1.41), encoded by A15Y_RS16135 and A15Y_RS16115.
- 3-Oxooctadecanoyl-[acyl-carrier protein] + H+ + NADPH <=> (R)-3-Hydroxyoctadecanoyl-[acyl-carrier protein] + NADP+ in the cytosol. 3-oxoacyl-[acyl-carrier-protein] reductase (n-C18:0) (EC 1.1.1.100), encoded by A15Y_RS16125 or A15Y_RS00325.
- (R)-3-Hydroxyoctadecanoyl-[acyl-carrier protein] => H2O + trans-octadec-2-enoyl-[acyl-carrier protein] in the cytosol. 3-hydroxyacyl-[acyl-carrier-protein] dehydratase (n-C18:0) (EC 4.2.1.59), no gene assigned.
- H+ + NADH + trans-octadec-2-enoyl-[acyl-carrier protein] => NAD+ + Octadecanoyl-ACP (n-C18:0ACP) in the cytosol. enoyl-[acyl-carrier-protein] reductase (NADH) (n-C18:0) (EC 1.3.1.9), encoded by A15Y_RS15110.
- H+ + Malonyl-[acyl-carrier protein] + Octanoyl-ACP (n-C8:0ACP) => 3-Oxodecanoyl-[acyl-carrier protein] + acyl carrier protein + CO2 in the cytosol. 3-oxoacyl-[acyl-carrier-protein] synthase (n-C10:0) (EC 2.3.1.41), encoded by (A15Y_RS16115 and A15Y_RS16135) or A15Y_RS09665.
- 3-Oxodecanoyl-[acyl-carrier protein] + H+ + NADPH <=> (R)-3-Hydroxydecanoyl-[acyl-carrier protein] + NADP+ in the cytosol. 3-oxoacyl-[acyl-carrier-protein] reductase (n-C10:0) (EC 1.1.1.100), encoded by A15Y_RS00325 or A15Y_RS16125.
- (R)-3-Hydroxydecanoyl-[acyl-carrier protein] => H2O + trans-Dec-2-enoyl-[acyl-carrier protein] in the cytosol. 3-hydroxyacyl-[acyl-carrier-protein] dehydratase (n-C10:0) (EC 4.2.1.59), no gene assigned.
- H+ + NADH + trans-Dec-2-enoyl-[acyl-carrier protein] => Decanoyl-ACP (n-C10:0ACP) + NAD+ in the cytosol. enoyl-[acyl-carrier-protein] reductase (NADH) (n-C10:0) (EC 1.3.1.9), encoded by A15Y_RS15110.
- Decanoyl-ACP (n-C10:0ACP) + H+ + Malonyl-[acyl-carrier protein] => 3-Oxododecanoyl-[acyl-carrier protein] + acyl carrier protein + CO2 in the cytosol. 3-oxoacyl-[acyl-carrier-protein] synthase (n-C12:0) (EC 2.3.1.41), encoded by (A15Y_RS16135 and A15Y_RS16115) or A15Y_RS09665.
- 3-Oxododecanoyl-[acyl-carrier protein] + H+ + NADPH <=> (R)-3-Hydroxydodecanoyl-[acyl-carrier protein] + NADP+ in the cytosol. 3-oxoacyl-[acyl-carrier-protein] reductase (n-C12:0) (EC 1.1.1.100), encoded by A15Y_RS16125 or A15Y_RS00325.
- (R)-3-Hydroxydodecanoyl-[acyl-carrier protein] => H2O + trans-Dodec-2-enoyl-[acyl-carrier protein] in the cytosol. 3-hydroxyacyl-[acyl-carrier-protein] dehydratase (n-C12:0) (EC 4.2.1.59), no gene assigned.
- H+ + NADH + trans-Dodec-2-enoyl-[acyl-carrier protein] => Dodecanoyl-ACP (n-C12:0ACP) + NAD+ in the cytosol. enoyl-[acyl-carrier-protein] reductase (NADH) (n-C12:0) (EC 1.3.1.9), encoded by A15Y_RS15110.
- 10-methyl-dodecanoyl-ACP + H+ + Malonyl-[acyl-carrier protein] => 12-methyl-3-oxo-tetra-decanoyl-ACP + acyl carrier protein + CO2 in the cytosol. 10-methyl-dodecanoyl-ACPmalonyl-[acyl-carrier-protein] C-acyltransferase (decarboxylating) (EC 2.3.1.41), encoded by A15Y_RS16135 and A15Y_RS16115.
- 12-methyl-3-oxo-tetra-decanoyl-ACP + H+ + NADPH <=> 12-methyl-3-hydroxy-tetra-decanoyl-ACP + NADP+ in the cytosol. 12-methyl-3-oxo-tetra-decanoyl-ACPNADP+ oxidoreductase (EC 1.1.1.100), encoded by A15Y_RS00325 or A15Y_RS16125.
- 12-methyl-3-hydroxy-tetra-decanoyl-ACP => 12-methyl-trans-tetra-dec-2-enoyl-ACP + H2O in the cytosol. 12-methyl-3-hydroxy-tetra-decanoyl-ACP hydro-lyase (EC 4.2.1.59), no gene assigned.
- 12-methyl-trans-tetra-dec-2-enoyl-ACP + H+ + NADH => 12-methyl-tetra-decanoyl-ACP + NAD+ in the cytosol. 12-methyl-trans-tetra-dec-2-enoyl-ACPNAD+ oxidoreductase (A-specific) (EC 1.3.1.9), encoded by A15Y_RS15110.
- 12-methyl-tetra-decanoyl-ACP + H+ + Malonyl-[acyl-carrier protein] => 14-methyl-3-oxo-hexa-decanoyl-ACP + acyl carrier protein + CO2 in the cytosol. 12-methyl-tetra-decanoyl-ACPmalonyl-[acyl-carrier-protein] C-acyltransferase (decarboxylating) (EC 2.3.1.41), encoded by A15Y_RS16115 and A15Y_RS16135.
- 14-methyl-3-oxo-hexa-decanoyl-ACP + H+ + NADPH <=> 14-methyl-3-hydroxy-hexa-decanoyl-ACP + NADP+ in the cytosol. 14-methyl-3-oxo-hexa-decanoyl-ACPNADP+ oxidoreductase (EC 1.1.1.100), encoded by A15Y_RS00325 or A15Y_RS16125.
- 14-methyl-3-hydroxy-hexa-decanoyl-ACP => 14-methyl-trans-hexa-dec-2-enoyl-ACP + H2O in the cytosol. 14-methyl-3-hydroxy-hexa-decanoyl-ACP hydro-lyase (EC 4.2.1.59), no gene assigned.
- 14-methyl-trans-hexa-dec-2-enoyl-ACP + H+ + NADH => 14-methyl-hexa-decanoyl-ACP + NAD+ in the cytosol. 14-methyl-trans-hexa-dec-2-enoyl-ACPNAD+ oxidoreductase (A-specific) (EC 1.3.1.9), encoded by A15Y_RS15110.
- 11-methyl-dodecanoyl-ACP + H+ + Malonyl-[acyl-carrier protein] => 13-methyl-3-oxo-tetra-decanoyl-ACP + acyl carrier protein + CO2 in the cytosol. 11-methyl-dodecanoyl-ACPmalonyl-[acyl-carrier-protein] C-acyltransferase (decarboxylating) (EC 2.3.1.41), encoded by A15Y_RS16135 and A15Y_RS16115.
- 13-methyl-3-oxo-tetra-decanoyl-ACP + H+ + NADPH <=> 13-methyl-3-hydroxy-tetra-decanoyl-ACP + NADP+ in the cytosol. 13-methyl-3-oxo-tetra-decanoyl-ACPNADP+ oxidoreductase (EC 1.1.1.100), encoded by A15Y_RS16125 or A15Y_RS00325.
- 13-methyl-3-hydroxy-tetra-decanoyl-ACP => 13-methyl-trans-tetra-dec-2-enoyl-ACP + H2O in the cytosol. 13-methyl-3-hydroxy-tetra-decanoyl-ACP hydro-lyase (EC 4.2.1.59), no gene assigned.
- 13-methyl-trans-tetra-dec-2-enoyl-ACP + H+ + NADH => 13-methyl-tetra-decanoyl-ACP + NAD+ in the cytosol. 13-methyl-trans-tetra-dec-2-enoyl-ACPNAD+ oxidoreductase (A-specific) (EC 1.3.1.9), encoded by A15Y_RS15110.
- 13-methyl-tetra-decanoyl-ACP + H+ + Malonyl-[acyl-carrier protein] => 15-methyl-3-oxo-hexa-decanoyl-ACP + acyl carrier protein + CO2 in the cytosol. 13-methyl-tetra-decanoyl-ACPmalonyl-[acyl-carrier-protein] C-acyltransferase (decarboxylating) (EC 2.3.1.41), encoded by A15Y_RS16115 and A15Y_RS16135.
- 15-methyl-3-oxo-hexa-decanoyl-ACP + H+ + NADPH <=> 15-methyl-3-hydroxy-hexa-decanoyl-ACP + NADP+ in the cytosol. 15-methyl-3-oxo-hexa-decanoyl-ACPNADP+ oxidoreductase (EC 1.1.1.100), encoded by A15Y_RS00325 or A15Y_RS16125.
- 15-methyl-3-hydroxy-hexa-decanoyl-ACP => 15-methyl-trans-hexa-dec-2-enoyl-ACP + H2O in the cytosol. 15-methyl-3-hydroxy-hexa-decanoyl-ACP hydro-lyase (EC 4.2.1.59), no gene assigned.
- 15-methyl-trans-hexa-dec-2-enoyl-ACP + H+ + NADH => 15-methyl-hexa-decanoyl-ACP + NAD+ in the cytosol. 15-methyl-trans-hexa-dec-2-enoyl-ACPNAD+ oxidoreductase (A-specific) (EC 1.3.1.9), encoded by A15Y_RS15110.
- 12-methyl-tridecanoyl-ACP + H+ + Malonyl-[acyl-carrier protein] => 14-methyl-3-oxo-pentadecanoyl-ACP + acyl carrier protein + CO2 in the cytosol. 12-methyl-tridecanoyl-ACPmalonyl-[acyl-carrier-protein] C-acyltransferase (decarboxylating) (EC 2.3.1.41), encoded by A15Y_RS16115 and A15Y_RS16135.
- 14-methyl-3-oxo-pentadecanoyl-ACP + H+ + NADPH <=> 14-methyl-3-hydroxy-pentadecanoyl-ACP + NADP+ in the cytosol. 14-methyl-3-oxo-pentadecanoyl-ACPNADP+ oxidoreductase (EC 1.1.1.100), encoded by A15Y_RS00325 or A15Y_RS16125.
- 2-methylpropionyl-ACP,isobutyryl-ACP + H+ + Malonyl-[acyl-carrier protein] => 4-methyl-3-oxo-pentanoyl-ACP + acyl carrier protein + CO2 in the cytosol. 2-methylpropionyl-ACPmalonyl-[acyl-carrier-protein] C-acyltransferase (decarboxylating) (EC 2.3.1.41), encoded by A15Y_RS16115 and A15Y_RS16135.
- 4-methyl-3-oxo-pentanoyl-ACP + H+ + NADPH <=> 4-methyl-3-hydroxy-pentanoyl-ACP + NADP+ in the cytosol. 4-methyl-3-oxo-pentanoyl-ACPNADP+ oxidoreductase (EC 1.1.1.100), encoded by A15Y_RS16125 or A15Y_RS00325.
- 3-methylbutanoyl-ACP,isovaleryl-ACP + H+ + Malonyl-[acyl-carrier protein] => 5-methyl-3-oxo-hexanoyl-ACP + acyl carrier protein + CO2 in the cytosol. 3-methylbutanoyl-ACPmalonyl-[acyl-carrier-protein] C-acyltransferase (decarboxylating) (EC 2.3.1.41), encoded by A15Y_RS16135 and A15Y_RS16115.
- 5-methyl-3-oxo-hexanoyl-ACP + H+ + NADPH <=> 5-methyl-3-hydroxy-hexanoyl-ACP + NADP+ in the cytosol. 5-methyl-3-oxo-hexanoyl-ACPNADP+ oxidoreductase (EC 1.1.1.100), encoded by A15Y_RS00325 or A15Y_RS16125.
- 5-methyl-3-hydroxy-hexanoyl-ACP => 5-methyl-trans-hex-2-enoyl-ACP + H2O in the cytosol. 5-methyl-3-hydroxy-hexanoyl-ACP hydro-lyase (EC 4.2.1.59), no gene assigned.
- 5-methyl-trans-hex-2-enoyl-ACP + H+ + NADH => 5-methyl-hexanoyl-ACP + NAD+ in the cytosol. 5-methyl-trans-hex-2-enoyl-ACPNAD+ oxidoreductase (A-specific) (EC 1.3.1.9), encoded by A15Y_RS15110.
- 5-methyl-hexanoyl-ACP + H+ + Malonyl-[acyl-carrier protein] => 7-methyl-3-oxo-octanoyl-ACP + acyl carrier protein + CO2 in the cytosol. 5-methyl-hexanoyl-ACPmalonyl-[acyl-carrier-protein] C-acyltransferase (decarboxylating) (EC 2.3.1.41), encoded by A15Y_RS16115 and A15Y_RS16135.
- 7-methyl-3-oxo-octanoyl-ACP + H+ + NADPH <=> 7-methyl-3-hydroxy-octanoyl-ACP + NADP+ in the cytosol. 7-methyl-3-oxo-octanoyl-ACPNADP+ oxidoreductase (EC 1.1.1.100), encoded by A15Y_RS16125 or A15Y_RS00325.
- 7-methyl-3-hydroxy-octanoyl-ACP => 7-methyl-trans-oct-2-enoyl-ACP + H2O in the cytosol. 7-methyl-3-hydroxy-octanoyl-ACP hydro-lyase (EC 4.2.1.59), no gene assigned.
- 7-methyl-trans-oct-2-enoyl-ACP + H+ + NADH => 7-methyl-octanoyl-ACP + NAD+ in the cytosol. 7-methyl-trans-oct-2-enoyl-ACPNAD+ oxidoreductase (A-specific) (EC 1.3.1.9), encoded by A15Y_RS15110.
- 7-methyl-octanoyl-ACP + H+ + Malonyl-[acyl-carrier protein] => 9-methyl-3-oxo-decanoyl-ACP + acyl carrier protein + CO2 in the cytosol. 7-methyl-octanoyl-ACPmalonyl-[acyl-carrier-protein] C-acyltransferase (decarboxylating) (EC 2.3.1.41), encoded by A15Y_RS16135 and A15Y_RS16115.
- 9-methyl-3-oxo-decanoyl-ACP + H+ + NADPH <=> 9-methyl-3-hydroxy-decanoyl-ACP + NADP+ in the cytosol. 9-methyl-3-oxo-decanoyl-ACPNADP+ oxidoreductase (EC 1.1.1.100), encoded by A15Y_RS16125 or A15Y_RS00325.
- 9-methyl-3-hydroxy-decanoyl-ACP => 9-methyl-trans-dec-2-enoyl-ACP + H2O in the cytosol. 9-methyl-3-hydroxy-decanoyl-ACP hydro-lyase (EC 4.2.1.59), no gene assigned.
- 9-methyl-trans-dec-2-enoyl-ACP + H+ + NADH => 9-methyl-decanoyl-ACP + NAD+ in the cytosol. 9-methyl-trans-dec-2-enoyl-ACPNAD+ oxidoreductase (A-specific) (EC 1.3.1.9), encoded by A15Y_RS15110.
- 9-methyl-decanoyl-ACP + H+ + Malonyl-[acyl-carrier protein] => 11-methyl-3-oxo-dodecanoyl-ACP + acyl carrier protein + CO2 in the cytosol. 9-methyl-decanoyl-ACPmalonyl-[acyl-carrier-protein] C-acyltransferase (decarboxylating) (EC 2.3.1.41), encoded by A15Y_RS16135 and A15Y_RS16115.
- 11-methyl-3-oxo-dodecanoyl-ACP + H+ + NADPH <=> 11-methyl-3-hydroxy-dodecanoyl-ACP + NADP+ in the cytosol. 11-methyl-3-oxo-dodecanoyl-ACPNADP+ oxidoreductase (EC 1.1.1.100), encoded by A15Y_RS16125 or A15Y_RS00325.
- 11-methyl-3-hydroxy-dodecanoyl-ACP => 11-methyl-trans-dodec-2-enoyl-ACP + H2O in the cytosol. 11-methyl-3-hydroxy-dodecanoyl-ACP hydro-lyase (EC 4.2.1.59), no gene assigned.
- 11-methyl-trans-dodec-2-enoyl-ACP + H+ + NADH => 11-methyl-dodecanoyl-ACP + NAD+ in the cytosol. 11-methyl-trans-dodec-2-enoyl-ACPNAD+ oxidoreductase (A-specific) (EC 1.3.1.9), encoded by A15Y_RS15110.
- 2-methylbutanoyl-ACP,2-methylbutyryl-ACP + H+ + Malonyl-[acyl-carrier protein] => 4-methyl-3-oxo-hexanoyl-ACP + acyl carrier protein + CO2 in the cytosol. 4-methyl-3-oxo-hexanoyl-ACPmalonyl-[acyl-carrier-protein] C-acyltransferase (decarboxylating) (EC 2.3.1.41), encoded by A15Y_RS16135 and A15Y_RS16115.
- 4-methyl-3-oxo-hexanoyl-ACP + H+ + NADPH <=> 4-methyl-3-hydroxy-hexanoyl-ACP + NADP+ in the cytosol. 4-methyl-3-oxo-hexanoyl-ACPNADP+ oxidoreductase (EC 1.1.1.100), encoded by A15Y_RS16125 or A15Y_RS00325.
- 4-methyl-3-hydroxy-hexanoyl-ACP => 4-methyl-trans-hex-2-enoyl-ACP + H2O in the cytosol. 4-methyl-3-hydroxy-hexanoyl-ACP hydro-lyase (EC 4.2.1.59), no gene assigned.
- 4-methyl-trans-hex-2-enoyl-ACP + H+ + NADH => 4-methyl-hexanoyl-ACP + NAD+ in the cytosol. 4-methyl-trans-hex-2-enoyl-ACPNAD+ oxidoreductase (A-specific) (EC 1.3.1.9), encoded by A15Y_RS15110.
- 4-methyl-hexanoyl-ACP + H+ + Malonyl-[acyl-carrier protein] => 6-methyl-3-oxo-octanoyl-ACP + acyl carrier protein + CO2 in the cytosol. 4-methyl-hexanoyl-ACPmalonyl-[acyl-carrier-protein] C-acyltransferase (decarboxylating) (EC 2.3.1.41), encoded by A15Y_RS16135 and A15Y_RS16115.
- 6-methyl-3-oxo-octanoyl-ACP + H+ + NADPH <=> 6-methyl-3-hydroxy-octanoyl-ACP + NADP+ in the cytosol. 6-methyl-3-oxo-octanoyl-ACPNADP+ oxidoreductase (EC 1.1.1.100), encoded by A15Y_RS16125 or A15Y_RS00325.
- 6-methyl-3-hydroxy-octanoyl-ACP => 6-methyl-trans-oct-2-enoyl-ACP + H2O in the cytosol. 6-methyl-3-hydroxy-octanoyl-ACP hydro-lyase (EC 4.2.1.59), no gene assigned.
- 6-methyl-trans-oct-2-enoyl-ACP + H+ + NADH => 6-methyl-octanoyl-ACP + NAD+ in the cytosol. 6-methyl-trans-oct-2-enoyl-ACPNAD+ oxidoreductase (A-specific) (EC 1.3.1.9), encoded by A15Y_RS15110.
- 6-methyl-octanoyl-ACP + H+ + Malonyl-[acyl-carrier protein] => 8-methyl-3-oxo-decanoyl-ACP + acyl carrier protein + CO2 in the cytosol. 6-methyl-octanoyl-ACPmalonyl-[acyl-carrier-protein] C-acyltransferase (decarboxylating) (EC 2.3.1.41), encoded by A15Y_RS16135 and A15Y_RS16115.
- 8-methyl-3-oxo-decanoyl-ACP + H+ + NADPH <=> 8-methyl-3-hydroxy-decanoyl-ACP + NADP+ in the cytosol. 8-methyl-3-oxo-decanoyl-ACPNADP+ oxidoreductase (EC 1.1.1.100), encoded by A15Y_RS00325 or A15Y_RS16125.
- 8-methyl-3-hydroxy-decanoyl-ACP => 8-methyl-trans-dec-2-enoyl-ACP + H2O in the cytosol. 8-methyl-3-hydroxy-decanoyl-ACP hydro-lyase (EC 4.2.1.59), no gene assigned.
- 8-methyl-trans-dec-2-enoyl-ACP + H+ + NADH => 8-methyl-decanoyl-ACP + NAD+ in the cytosol. 8-methyl-trans-dec-2-enoyl-ACPNAD+ oxidoreductase (A-specific) (EC 1.3.1.9), encoded by A15Y_RS15110.
- 8-methyl-decanoyl-ACP + H+ + Malonyl-[acyl-carrier protein] => 10-methyl-3-oxo-dodecanoyl-ACP + acyl carrier protein + CO2 in the cytosol. 8-methyl-decanoyl-ACPmalonyl-[acyl-carrier-protein] C-acyltransferase (decarboxylating) (EC 2.3.1.41), encoded by A15Y_RS16115 and A15Y_RS16135.
- 10-methyl-3-oxo-dodecanoyl-ACP + H+ + NADPH <=> 10-methyl-3-hydroxy-dodecanoyl-ACP + NADP+ in the cytosol. 10-methyl-3-oxo-dodecanoyl-ACPNADP+ oxidoreductase (EC 1.1.1.100), encoded by A15Y_RS00325 or A15Y_RS16125.
- 10-methyl-3-hydroxy-dodecanoyl-ACP => 10-methyl-trans-dodec-2-enoyl-ACP + H2O in the cytosol. 10-methyl-3-hydroxy-dodecanoyl-ACP hydro-lyase (EC 4.2.1.59), no gene assigned.
- 10-methyl-trans-dodec-2-enoyl-ACP + H+ + NADH => 10-methyl-dodecanoyl-ACP + NAD+ in the cytosol. 10-methyl-trans-dodec-2-enoyl-ACPNAD+ oxidoreductase (A-specific) (EC 1.3.1.9), encoded by A15Y_RS15110.
- 4-methyl-pentanoyl-ACP + H+ + Malonyl-[acyl-carrier protein] => 6-methyl-3-oxo-heptanoyl-ACP + acyl carrier protein + CO2 in the cytosol. 4-methyl-pentanoyl-ACPmalonyl-[acyl-carrier-protein] C-acyltransferase (decarboxylating) (EC 2.3.1.41), encoded by A15Y_RS16115 and A15Y_RS16135.
- 6-methyl-3-oxo-heptanoyl-ACP + H+ + NADPH <=> 6-methyl-3-hydroxy-heptanoyl-ACP + NADP+ in the cytosol. 6-methyl-3-oxo-heptanoyl-ACPNADP+ oxidoreductase (EC 1.1.1.100), encoded by A15Y_RS00325 or A15Y_RS16125.
- Butyryl-ACP (n-C4:0ACP) + H+ + Malonyl-[acyl-carrier protein] => 3-Oxohexanoyl-[acyl-carrier protein] + acyl carrier protein + CO2 in the cytosol. 3-oxoacyl-[acyl-carrier-protein] synthase (n-C6:0) (EC 2.3.1.41), encoded by (A15Y_RS16115 and A15Y_RS16135) or A15Y_RS09665.
- 3-Oxohexanoyl-[acyl-carrier protein] + H+ + NADPH <=> (R)-3-Hydroxyhexanoyl-[acyl-carrier protein] + NADP+ in the cytosol. 3-oxoacyl-[acyl-carrier-protein] reductase (n-C6:0) (EC 1.1.1.100), encoded by A15Y_RS00325 or A15Y_RS16125.
- (R)-3-Hydroxyhexanoyl-[acyl-carrier protein] => H2O + trans-Hex-2-enoyl-[acyl-carrier protein] in the cytosol. 3-hydroxyacyl-[acyl-carrier-protein] dehydratase (n-C6:0) (EC 4.2.1.59), no gene assigned.
- H+ + NADH + trans-Hex-2-enoyl-[acyl-carrier protein] => Hexanoyl-ACP (n-C6:0ACP) + NAD+ in the cytosol. enoyl-[acyl-carrier-protein] reductase (NADH) (n-C6:0) (EC 1.3.1.9), encoded by A15Y_RS15110.
- H+ + Hexanoyl-ACP (n-C6:0ACP) + Malonyl-[acyl-carrier protein] => 3-Oxooctanoyl-[acyl-carrier protein] + acyl carrier protein + CO2 in the cytosol. 3-oxoacyl-[acyl-carrier-protein] synthase (n-C8:0) (EC 2.3.1.41), encoded by (A15Y_RS16115 and A15Y_RS16135) or A15Y_RS09665.
- 3-Oxooctanoyl-[acyl-carrier protein] + H+ + NADPH <=> (R)-3-Hydroxyoctanoyl-[acyl-carrier protein] + NADP+ in the cytosol. 3-oxoacyl-[acyl-carrier-protein] reductase (n-C8:0) (EC 1.1.1.100), encoded by A15Y_RS00325 or A15Y_RS16125.
- (R)-3-Hydroxyoctanoyl-[acyl-carrier protein] => H2O + trans-Oct-2-enoyl-[acyl-carrier protein] in the cytosol. 3-hydroxyacyl-[acyl-carrier-protein] dehydratase (n-C8:0) (EC 4.2.1.59), no gene assigned.
- H+ + NADH + trans-Oct-2-enoyl-[acyl-carrier protein] => NAD+ + Octanoyl-ACP (n-C8:0ACP) in the cytosol. enoyl-[acyl-carrier-protein] reductase (NADH) (n-C8:0) (EC 1.3.1.9), encoded by A15Y_RS15110.
- 6-methyl-heptanoyl-ACP + H+ + Malonyl-[acyl-carrier protein] => 8-methyl-3-oxo-nonanoyl-ACP + acyl carrier protein + CO2 in the cytosol. 6-methyl-heptanoyl-ACPmalonyl-[acyl-carrier-protein] C-acyltransferase (decarboxylating) (EC 2.3.1.41), encoded by A15Y_RS16135 and A15Y_RS16115.
- 8-methyl-3-oxo-nonanoyl-ACP + H+ + NADPH <=> 8-methyl-3-hydroxy-nonanoyl-ACP + NADP+ in the cytosol. 8-methyl-3-oxo-nonanoyl-ACPNADP+ oxidoreductase (EC 1.1.1.100), encoded by A15Y_RS16125 or A15Y_RS00325.
- 8-methyl-nonanoyl-ACP + H+ + Malonyl-[acyl-carrier protein] => 10-methyl-3-oxo-undecanoyl-ACP + acyl carrier protein + CO2 in the cytosol. 8-methyl-nonanoyl-ACPmalonyl-[acyl-carrier-protein] C-acyltransferase (decarboxylating) (EC 2.3.1.41), encoded by A15Y_RS16115 and A15Y_RS16135.
- 10-methyl-3-oxo-undecanoyl-ACP + H+ + NADPH <=> 10-methyl-3-hydroxy-undecanoyl-ACP + NADP+ in the cytosol. 10-methyl-3-oxo-undecanoyl-ACPNADP+ oxidoreductase (EC 1.1.1.100), encoded by A15Y_RS16125 or A15Y_RS00325.
- Acetyl-ACP + H+ + Malonyl-[acyl-carrier protein] => acyl carrier protein + Acetoacetyl-ACP + CO2 in the cytosol. beta-ketoacyl-ACP synthase (EC 2.3.1.41), encoded by (A15Y_RS16135 and A15Y_RS16115) or A15Y_RS09665.
- Acetoacetyl-ACP + H+ + NADPH <=> (3R)-3-Hydroxyacyl-[acyl-carrier protein] + NADP+ in the cytosol. 3-oxoacyl-[acyl-carrier-protein] reductase (n-C4:0) (EC 1.1.1.100), encoded by A15Y_RS00325 or A15Y_RS16125.
- (3R)-3-Hydroxyacyl-[acyl-carrier protein] => But-2-enoyl-[acyl-carrier protein] + H2O in the cytosol. 3-hydroxyacyl-[acyl-carrier-protein] dehydratase (n-C4:0) (EC 4.2.1.59), no gene assigned.
- But-2-enoyl-[acyl-carrier protein] + H+ + NADH => Butyryl-ACP (n-C4:0ACP) + NAD+ in the cytosol. enoyl-[acyl-carrier-protein] reductase (NADH) (n-C4:0) (EC 1.3.1.9), encoded by A15Y_RS15110.
- 12-methyl-trans-tridec-2-enoyl-ACP + H+ + NADH => 12-methyl-tridecanoyl-ACP + NAD+ in the cytosol. 12-methyl-trans-tridec-2-enoyl-ACPNAD+ oxidoreductase (A-specific) (EC 1.3.1.9), encoded by A15Y_RS15110.
- 14-methyl-trans-pentadec-2-enoyl-ACP + H+ + NADH => 14-methyl-pentadecanoyl-ACP + NAD+ in the cytosol. 14-methyl-trans-pentadec-2-enoyl-ACPNAD+ oxidoreductase (A-specific) (EC 1.3.1.9), encoded by A15Y_RS15110.
- 4-methyl-trans-pent-2-enoyl-ACP + H+ + NADH => 4-methyl-pentanoyl-ACP + NAD+ in the cytosol. 4-methyl-trans-pent-2-enoyl-ACPNAD+ oxidoreductase (A-specific) (EC 1.3.1.9), encoded by A15Y_RS15110.
- 6-methyl-trans-hept-2-enoyl-ACP + H+ + NADH => 6-methyl-heptanoyl-ACP + NAD+ in the cytosol. 6-methyl-trans-hept-2-enoyl-ACPNAD+ oxidoreductase (A-specific) (EC 1.3.1.9), encoded by A15Y_RS15110.
- 8-methyl-trans-non-2-enoyl-ACP + H+ + NADH => 8-methyl-nonanoyl-ACP + NAD+ in the cytosol. 8-methyl-trans-non-2-enoyl-ACPNAD+ oxidoreductase (A-specific) (EC 1.3.1.9), encoded by A15Y_RS15110.
- 2-Methylprop-2-enoyl-CoA + H2O => (S)-3-Hydroxyisobutyryl-CoA in the cytosol. 3-hydroxyacyl-CoA dehydratase (3-hydroxyisobutyryl-CoA) (EC 4.2.1.17), encoded by A15Y_RS02365 or A15Y_RS09580.
- (R)-3-hydroxybutanoyl-CoA(4-) <=> crotonoyl-CoA(4-) + H2O in the cytosol. 3-hydroxyacyl-CoA ((R)-3-hydroxybutanoyl-CoA) (EC 4.2.1.55), encoded by A15Y_RS00335.
- (S)-3-hydroxybutanoyl-CoA(4-) <=> crotonoyl-CoA(4-) + H2O in the cytosol. 3-hydroxyacyl-CoA dehydratase (3-hydroxybutanoyl-CoA) (EC 4.2.1.17), encoded by A15Y_RS02365 or A15Y_RS09580.
- 2-methylcrotonoyl-CoA(4-) + H2O <=> (2S,3S)-3-hydroxy-2-methylbutanoyl-CoA(4-) in the cytosol. 2-Methylprop-2-enoyl-CoA (2-Methylbut-2-enoyl-CoA) (EC 4.2.1.17), encoded by A15Y_RS02365 or A15Y_RS09580.
- (2S,3S)-3-hydroxy-2-methylbutanoyl-CoA(4-) + NAD+ <=> 2-methylacetoacetyl-CoA(4-) + H+ + NADH in the cytosol. 3-hydroxyacyl-CoA dehydrogenase (2-Methylacetoacetyl-CoA) (EC 1.1.1.35), encoded by (unknown gene and (A15Y_RS02365 or A15Y_RS09580)) or (A15Y_RS02365 or A15Y_RS09580).
- ATP + CoA + tetradecanoate (n-C14:0) => AMP + Diphosphate + Tetradecanoyl-CoA (n-C14:0CoA) in the cytosol. Fatty-Acid- Coenzyme A Ligase (Tetradecanoate) (EC 6.2.1.3), encoded by WP_001295492.1 or A15Y_RS12450.
- ATP + CoA + Hexadecanoate (n-C16:0) => AMP + Palmitoyl-CoA (n-C16:0CoA) + Diphosphate in the cytosol. C160 Fatty Acid Activation (EC 6.2.1.3), encoded by WP_001295492.1 or A15Y_RS12450.
- ATP + CoA + Hexadecenoate (n-C16:1) <=> AMP + Hexadecenoyl-CoA (n-C16:1CoA) + Diphosphate in the cytosol. Fatty-Acid- Coenzyme A Ligase (Hexadecenoate), encoded by A15Y_RS12450 or WP_001295492.1.
- ATP + CoA + octadecanoate (n-C18:0) => AMP + Diphosphate + Stearoyl-CoA (n-C18:0CoA) in the cytosol. C180 Fatty Acid Activation (EC 6.2.1.3), encoded by A15Y_RS12450 or WP_001295492.1.
- ATP + CoA + octadecenoate (n-C18:1) => AMP + Octadecenoyl-CoA (n-C18:1CoA) + Diphosphate in the cytosol. C181 Fatty Acid Activation (EC 6.2.1.3), encoded by WP_001295492.1 or A15Y_RS12450.
- ATP + CoA + Fatty acid (Anteiso-C15:0) <=> fa4coa,Anteiso-C15:0 CoA Anteisopentadecanoyl-CoA + AMP + Diphosphate in the cytosol. fatty-acid--CoA ligase (ANTEISO15) (EC 6.2.1.3), encoded by WP_001295492.1 or A15Y_RS12450.
- ATP + CoA + Fatty acid (Anteiso-C17:0) <=> fa12coa,Anteiso-C17:0 CoA Anteisoheptadecanoyl-CoA + AMP + Diphosphate in the cytosol. fatty-acid--CoA ligase (ANTEISO17) (EC 6.2.1.3), encoded by A15Y_RS12450 or WP_001295492.1.
- ATP + CoA + Fatty acid (Iso-C14:0) <=> AMP + fa1coa,Iso-C14:0 CoA Isotetradecanoyl-CoA + Diphosphate in the cytosol. fatty-acid--CoA ligase (ISO14) (EC 6.2.1.3), encoded by A15Y_RS12450 or WP_001295492.1.
- ATP + CoA + Fatty acid (Iso-C15:0) <=> AMP + fa3coa,Iso-C15:0 CoA Isopentadecanoyl-CoA + Diphosphate in the cytosol. fatty-acid--CoA ligase (ISO15) (EC 6.2.1.3), encoded by WP_001295492.1 or A15Y_RS12450.
- ATP + CoA + Fatty acid (iso-C16:0) <=> AMP + fa6coa,Iso-C16:0 CoA Isohexadecanoyl-CoA + Diphosphate in the cytosol. fatty-acid--CoA ligase (ISO16) (EC 6.2.1.3), encoded by A15Y_RS12450 or WP_001295492.1.
- ATP + CoA + Fatty acid (Iso-C17:0) <=> AMP + fa11coa, Iso-C17:0 CoA Isoheptadecanoyl-CoA + Diphosphate in the cytosol. fatty-acid--CoA ligase (ISO17) (EC 6.2.1.3), encoded by WP_001295492.1 or A15Y_RS12450.
- Acetoacetyl-CoA + H+ + NADH <=> (S)-3-hydroxybutanoyl-CoA(4-) + NAD+ in the cytosol. 3-hydroxyacyl-CoA dehydrogenase (acetoacetyl-CoA) (EC 1.1.1.35), encoded by ((A15Y_RS09580 or A15Y_RS02365) and unknown gene) or (A15Y_RS09580 or A15Y_RS02365).
- 3-Oxohexanoyl-CoA + H+ + NADH <=> (S)-3-Hydroxyhexanoyl-CoA + NAD+ in the cytosol. 3-hydroxyacyl-CoA dehydrogenase (3-oxohexanoyl-CoA) (EC 1.1.1.35), encoded by ((A15Y_RS02365 or A15Y_RS09580) and unknown gene) or (A15Y_RS02365 or A15Y_RS09580).
- 3-Oxooctanoyl-CoA + H+ + NADH <=> (S)-3-Hydroxyoctanoyl-CoA + NAD+ in the cytosol. 3-hydroxyacyl-CoA dehydrogenase (3-oxooctanoyl-CoA) (EC 1.1.1.35), encoded by (unknown gene and (A15Y_RS02365 or A15Y_RS09580)) or (A15Y_RS09580 or A15Y_RS02365).
- (S)-3-Hydroxyoctanoyl-CoA <=> H2O + trans-Oct-2-enoyl-CoA in the cytosol. 3-hydroxyacyl-CoA dehydratase (3-hydroxyoctanoyl-CoA) (EC 4.2.1.17), encoded by A15Y_RS09580 or A15Y_RS02365.
- 3-Oxodecanoyl-CoA + H+ + NADH <=> (S)-3-Hydroxydecanoyl-CoA + NAD+ in the cytosol. 3-hydroxyacyl-CoA dehydrogenase (3-oxodecanoyl-CoA) (EC 1.1.1.35), encoded by ((A15Y_RS02365 or A15Y_RS09580) and unknown gene) or (A15Y_RS02365 or A15Y_RS09580).
- (S)-3-Hydroxydecanoyl-CoA <=> trans-Dec-2-enoyl-CoA + H2O in the cytosol. 3-hydroxyacyl-CoA dehydratase (3-hydroxydecanoyl-CoA) (EC 4.2.1.17), encoded by A15Y_RS09580 or A15Y_RS02365.
- 3-Oxododecanoyl-CoA + H+ + NADH <=> (S)-3-Hydroxydodecanoyl-CoA + NAD+ in the cytosol. 3-hydroxyacyl-CoA dehydrogenase (3-oxododecanoyl-CoA) (EC 1.1.1.35), encoded by ((A15Y_RS02365 or A15Y_RS09580) and unknown gene) or (A15Y_RS02365 or A15Y_RS09580).
- (S)-3-Hydroxydodecanoyl-CoA <=> trans-Dodec-2-enoyl-CoA + H2O in the cytosol. 3-hydroxyacyl-CoA dehydratase (3-hydroxydodecanoyl-CoA) (EC 4.2.1.17), encoded by A15Y_RS09580 or A15Y_RS02365.
- 3-Oxotetradecanoyl-CoA + H+ + NADH <=> (S)-3-Hydroxytetradecanoyl-CoA + NAD+ in the cytosol. 3-hydroxyacyl-CoA dehydrogenase (3-oxotetradecanoyl-CoA) (EC 1.1.1.35), encoded by (unknown gene and (A15Y_RS09580 or A15Y_RS02365)) or (A15Y_RS09580 or A15Y_RS02365).
- (S)-3-Hydroxytetradecanoyl-CoA <=> H2O + trans-Tetradec-2-enoyl-CoA in the cytosol. 3-hydroxyacyl-CoA dehydratase (3-hydroxytetradecanoyl-CoA) (EC 4.2.1.17), encoded by A15Y_RS02365 or A15Y_RS09580.
- 3-oxopalmitoyl-CoA(4-) + H+ + NADH <=> (S)-3-Hydroxyhexadecanoyl-CoA + NAD+ in the cytosol. 3-hydroxyacyl-CoA dehydrogenase (3-oxohexadecanoyl-CoA) (EC 1.1.1.35), encoded by ((A15Y_RS09580 or A15Y_RS02365) and unknown gene) or (A15Y_RS02365 or A15Y_RS09580).
- (S)-3-Hydroxyhexadecanoyl-CoA <=> H2O + trans-Hexadec-2-enoyl-CoA in the cytosol. 3-hydroxyacyl-CoA dehydratase (3-hydroxyhexadecanoyl-CoA) (EC 4.2.1.17), encoded by A15Y_RS09580 or A15Y_RS02365.
- (3S)-3-Hydroxyadipyl-CoA + NAD+ => H+ + NADH + 3-Oxoadipyl-CoA in the cytosol. 3-hydroxyadipyl-CoA dehydrogenase (NADH) (EC 1.1.1.35), encoded by ((A15Y_RS09580 or A15Y_RS02365) and unknown gene) or (A15Y_RS09580 or A15Y_RS02365).
- docosanoylcoa + H2O <=> CoA + Behenic acid + H+ in the cytosol. Palmitoyl Coenzyme A Hydrolase, encoded by A15Y_RS19530 or A15Y_RS10500.
- H2O + tetracosanoyl-CoA (n-C24:0CoA) <=> CoA + H+ + lignocerate in the cytosol. Palmitoyl Coenzyme A Hydrolase (EC 3.1.2.2), encoded by A15Y_RS10500 or A15Y_RS19530.
- H2O + nervonyl coenzyme A <=> CoA + H+ + nervonate in the cytosol. RE3237, encoded by A15Y_RS10500 or A15Y_RS19530.
- 11-cis-eicosenoyl-CoA + H2O <=> Eicosenoic acid + CoA + H+ in the cytosol. RE3238, encoded by A15Y_RS19530 or A15Y_RS10500.
- cis-13-docosenoyl-CoA + H2O <=> CoA + docosenoic acid (C22:1) + H+ in the cytosol. RE3239, encoded by A15Y_RS19530 or A15Y_RS10500.

Genes: A15Y_RS00325, A15Y_RS16125, A15Y_RS16115, A15Y_RS16135, A15Y_RS09665, A15Y_RS15110, A15Y_RS02365, A15Y_RS09580, A15Y_RS00335, WP_001295492.1, A15Y_RS12450, A15Y_RS19530, A15Y_RS10500